C3R17 (sirno/niche_expansion_data): Methylglyoxal Metabolism
Organism: an organism or community that the file does not name
3 reactions and 2 genes.
The model file names no subsystems; reactions are grouped by the subsystem or pathway that their identifiers have in BiGG, VMH, KEGG or MetaCyc, so a group may be only a fragment of its pathway.

- H2O + (R)-S-Lactoylglutathione => Reduced glutathione + H+ + D-Lactate in the cytosol. Hydroxyacylglutathione hydrolase (EC 3.1.2.6), encoded by SEED_fig_6666666_289152_peg_155.
- Dihydroxyacetone phosphate => Methylglyoxal + Phosphate in the cytosol. Methylglyoxal synthase (EC 4.2.3.3), spontaneous (no gene).
- H+ + Methylglyoxal + NADPH => Acetol + NADP+ in the cytosol. Aldose reductase (methylglyoxal) (EC 1.1.1.-), encoded by SEED_fig_6666666_289152_peg_1431.